A KEGG organism pathway
Organism: Alcaligenes sp. SDU_A2 (Prokaryotes > Bacteria > Betaproteobacteria > Alcaligenes)
Derived from the reference map by orthology, which does not show that the pathway is active here.
Only part of this genome's gene assignments is listed here.

Reactions
  [Dihydrolipoyllysine-residue succinyltransferase] S-glutaryldihydrolipoyllysine => Glutaryl-CoA. Glutaryl-CoA + Enzyme N6-(dihydrolipoyl)lysine <=> CoA + [Dihydrolipoyllysine-residue succinyltransferase] S-glutaryldihydrolipoyllysine (R02571, EC 2.3.1.61). Catalysed by 2-oxoglutarate dehydrogenase E2 component (dihydrolipoamide succinyltransferase): odhB (AADW57_12430).
  Enzyme N6-(dihydrolipoyl)lysine => Enzyme N6-(lipoyl)lysine. Enzyme N6-(dihydrolipoyl)lysine + NAD+ <=> Enzyme N6-(lipoyl)lysine + NADH + H+ (R07618, EC 1.8.1.4). Catalysed by dihydrolipoyl dehydrogenase: lpdA (AADW57_08485), lpdA (AADW57_12425).

Name of this pathway: Lysine degradation - Alcaligenes sp. SDU_A2
KEGG pathway alcs00310
Class: Metabolism > Amino acid metabolism
